Butanoate metabolism in Pantoea agglomerans
Subsystem of KBase model GCF_001709315.1, a genome-scale metabolic model of Pantoea agglomerans. It holds 4 reactions and 3 genes.
The model file names no subsystems; reactions are grouped by the subsystem or pathway that their identifiers have in BiGG, VMH, KEGG or MetaCyc, so a group may be only a fragment of its pathway.

- NAD + BDOH ⇌ NADH + H+ + ACTN in the cytosol. (R,R)-Butane-2,3-diol:NAD+ oxidoreductase (EC 1.1.1.4), encoded by BEE12_RS23380. KEGG R02946.
- NAD + ACTN ⇌ NADH + H+ + DTYL in the cytosol. Acetoin:NAD+ oxidoreductase (EC 1.1.1.-, 1.1.1.304, 1.1.1.5), encoded by BEE12_RS23380. KEGG R09078.
- NAD + D-Malate → NADH + CO2 + Pyruvate in the cytosol. (R)-Malate:NAD+ oxidoreductase (decarboxylating) (EC 1.1.1.83), encoded by BEE12_RS08475. KEGG R00215.
- ATP + CoA + Acetoacetate → PPi + AMP + H+ + Acetoacetyl-CoA in the cytosol. Acetoacetate:CoA ligase (AMP-forming) (EC 6.2.1.16), encoded by BEE12_RS17810. KEGG R01357.

Genes: BEE12_RS23380, BEE12_RS08475, BEE12_RS17810